One subsystem of Generated by homology with MetaCyc database (JunGeng/Microbiota-D3), a genome-scale metabolic model of Ruminococcus champanellensis 18P13 = JCM 17042: 4 reactions and 6 genes.

reaction | equation | compartment | EC | gene rule | PMID
arginosuccinate synthetase;argininosuccinate synthase | ATP + L-aspartate + L-citrulline => AMP + L-arginino-succinate + diphosphate + H+ | system | 6.3.4.5 | RUM_RS11380 | -
argininosuccinate lyase;argininosuccinase | L-arginino-succinate <=> L-arginine + fumarate | system | 4.3.2.1 | argH | -
acetylornithine aminotransferase;acetylornithine transaminase;N-acetylornithine aminotransferase | 2-oxoglutarate + N-acetyl-L-ornithine <=> N-acetyl-L-glutamate 5-semialdehyde + L-glutamate | system | 2.6.1.11 | RUM_RS11415 | -
carbamoyl phosphate synthase;carbamoyl-phosphate synthetase;carbamoyl phosphate synthetase;glutamine-dependent carbamoyl-phosphate synthase;carbamoyl-phosphate synthase (glutamine-hydrolysing) | 2 ATP + L-glutamine + hydrogencarbonate + H2O => 2 ADP + carbamoyl phosphate + L-glutamate + 2 H+ + phosphate | system | 6.3.5.5 | pyrB or RUM_RS09090 or carB | -

Genes: RUM_RS11380, argH, RUM_RS11415, pyrB, RUM_RS09090, carB

Subsystem: L-arginine biosynthesis III (via N-acetyl-L-citrulline)